D-Alanine metabolism in Bifidobacterium animalis subsp. lactis BLC1
Subsystem of Path2Models BMID000000142006, a genome-scale metabolic model of Bifidobacterium animalis subsp. lactis BLC1. It holds 2 reactions and 2 genes.
The model assigns no subsystems; reactions are grouped by the KEGG pathway of their KEGG reaction, so a group may be only a fragment of its pathway. Arrows are two-way because the pipeline did not curate directions.

1. D-alanine:D-alanine ligase (ADP-forming), EC 6.3.2.4
   H(+) + D-alanyl-D-alanine + ADP + phosphate ⇌ 2 D-alanine zwitterion + ATP  (intracellular)
   Genes: BLC1_0238

2. alanine racemase, EC 5.1.1.1
   D-alanine zwitterion ⇌ L-alanine zwitterion  (intracellular)
   Genes: BLC1_0560